Methanosaeta_concilii (thepanlab/ProStoichiometric): Nucleotides
Organism: Methanothrix soehngenii
3 reactions and 2 genes.
The model file names no subsystems; reactions are grouped by the subsystem or pathway that their identifiers have in BiGG, VMH, KEGG or MetaCyc, so a group may be only a fragment of its pathway.

1. Adenylate kinase (d form)
   DAMP + DATP <-> 2 DADP  (cytosol)
   Genes: CP002565_1_1709
   MetaNetX MNXR95454

2. Adenylate kinase
   CMP + CTP <-> 2 CDP  (cytosol)
   MetaNetX MNXR96876

3. Sulfate adenylyltransferase, EC 2.7.7.4
   ATP + H+ + Sulfate -> Adenosine 5'-phosphosulfate + Diphosphate  (cytosol)
   Genes: CP002565_1_1433
   Rhea 18133, 18134; KEGG R00529; MetaNetX MNXR104240